Heme synthesis in Lachnoclostridium nov ERR2230076
Subsystem of AGORA2 Lachnoclostridium nov ERR2230076, a genome-scale metabolic model of Lachnoclostridium nov ERR2230076, version 2.01. It holds 5 reactions and 5 genes.
Reactions are grouped by the subsystem they have in other AGORA2 strains.

reaction | equation | compartment | EC | gene rule | PMID
Coproporphyrinogen Oxidase (O2 Required) | Coproporphyrinogen III + 2 proton + O2 -> 2 Carbon dioxide + 2 Water + Protoporphyrinogen IX | cytoplasm | 1.3.3.3 | ERR2230076.contigs.RAST.CDS.599 | -
glutamate-1-semialdehyde aminotransferase | L-Glutamate 1-semialdehyde <-> 5-Amino-4-oxopentanoate | cytoplasm | 5.4.3.8 | ERR2230076.contigs.RAST.CDS.708 | -
Porphobilinogen Synthase | 2 5-Amino-4-oxopentanoate -> 2 Water + proton + Porphobilinogen | cytoplasm | 4.2.1.24 | ERR2230076.contigs.RAST.CDS.707 | -
Hydroxymethylbilane Synthase | Water + 4 Porphobilinogen -> Hydroxymethylbilane + 4 Ammonium | cytoplasm | 2.5.1.61, 4.3.1.8 | ERR2230076.contigs.RAST.CDS.705 | -
Uroporphyrinogen-Iii Synthase | Hydroxymethylbilane -> Water + Uroporphyrinogen III | cytoplasm | 4.2.1.75 | ERR2230076.contigs.RAST.CDS.706 | -

Genes: ERR2230076.contigs.RAST.CDS.599, ERR2230076.contigs.RAST.CDS.708, ERR2230076.contigs.RAST.CDS.705, ERR2230076.contigs.RAST.CDS.707, ERR2230076.contigs.RAST.CDS.706